results_no_weight_file (opencobra/cobratoolbox): superpathway of seleno-compound metabolism
Organism: Escherichia coli str. K-12 substr. MG1655
3 reactions.
The model file names no subsystems; reactions are grouped by the subsystem or pathway that their identifiers have in BiGG, VMH, KEGG or MetaCyc, so a group may be only a fragment of its pathway.

- O-Acetyl-L-serine + seln ⇌ ac + Selenocysteine in the cytosol. O3-Acetyl-L-serine acetate-lyase (adding hydrogen sulfide), no gene assigned.
- O-Acetyl-L-serine + seln ⇌ ac + Selenocysteine in the extracellular space. O3-Acetyl-L-serine acetate-lyase (adding hydrogen sulfide), no gene assigned.
- O-Acetyl-L-serine + seln ⇌ ac + Selenocysteine in the periplasm. O3-Acetyl-L-serine acetate-lyase (adding hydrogen sulfide), no gene assigned.